Empty model structure (qLSLab/integrate): Histidine metabolism
Organism: Homo sapiens
5 reactions and 11 genes.
The model file names no subsystems; reactions are grouped by the subsystem or pathway that their identifiers have in BiGG, VMH, KEGG or MetaCyc, so a group may be only a fragment of its pathway.

reaction | equation | compartment | EC | gene rule | PMID
PRPS1 | ATPc + ribose5phosphatec -> AMPc + Hc + PRPPc | cytosol | 2.7.6.1 | PRPS2 or PRPS1 or PRPS1L1 | -
HISD | histidinec -> NH3c + urcanc | cytosol | 4.3.1.3 | HAL | -
Urocanase | H2Oc + urcanc -> 4izpc | cytosol | 4.2.1.49 | AQP8 or MIP or AQP5 or AQP2 or AQP4 or AQP1 | -
Imidazolonepropionase | 4izpc + H2Oc -> forgluc + Hc | cytosol | 3.5.2, 3.5.2.7 | AMDHD1 | -
Formimidoyltransferase cyclodeaminase | forgluc + H2Oc + THFc -> 5forthfc + glutamatec | cytosol | 2.1.2.5, 4.3.1.4 | - | -